# Cardiolipin Biosynthesis CL(18:1(9Z)/20:3(11Z,14Z,17Z)/18:1(9Z)/22:6(4Z,7Z,10Z,13Z,16Z,19Z)) (PW217101)

Organism: Homo sapiens
Category: Metabolic

## Summary
Cardiolipin (CL) is an important component of the inner mitochondrial membrane where it constitutes about 20% of the total lipid composition. It is essential for the optimal function of numerous enzymes that are involved in mitochondrial energy metabolism (Wikipedia). Cardiolipin biosynthesis occurs mainly in the mitochondria, but there also exists an alternative synthesis route for CDP-diacylglycerol that takes place in the endoplasmic reticulum. This second route may supplement this pathway. All membrane-localized enzymes are coloured dark green in the image. First, dihydroxyacetone phosphate (or glycerone phosphate) from glycolysis is used by the cytosolic enzyme glycerol-3-phosphate dehydrogenase [NAD(+)] to synthesize sn-glycerol 3-phosphate. Second, the mitochondrial outer membrane enzyme glycerol-3-phosphate acyltransferase esterifies an acyl-group to the sn-1 position of sn-glycerol 3-phosphate to form 1-acyl-sn-glycerol 3-phosphate (lysophosphatidic acid or LPA). Third, the enzyme 1-acyl-sn-glycerol-3-phosphate acyltransferase converts LPA into phosphatidic acid (PA or 1,2-diacyl-sn-glycerol 3-phosphate) by esterifying an acyl-group to the sn-2 position of the glycerol backbone. PA is then transferred to the inner mitochondrial membrane to continue cardiolipin synthesis. Fourth, magnesium-dependent phosphatidate cytidylyltransferase catalyzes the conversion of PA into CDP-diacylglycerol. Fifth, CDP-diacylglycerol--glycerol-3-phosphate 3-phosphatidyltransferase synthesizes phosphatidylglycerophosphate (PGP). Sixth, phosphatidylglycerophosphatase and protein-tyrosine phosphatase dephosphorylates PGP to form phosphatidylglycerol (PG). Last, cardiolipin synthase catalyzes the synthesis of cardiolipin by transferring a phosphatidyl group from a second CDP-diacylglycerol to PG. It requires a divalent metal cation cofactor.

## Proteins
Glycerol-3-phosphate dehydrogenase [NAD(+)], cytoplasmic (GPD1, P21695); 1-Acyl-sn-glycerol-3-phosphate acyltransferase epsilon (AGPAT5, Q9NUQ2); Phosphatidate cytidylyltransferase 2 (CDS2, O95674); CDP-diacylglycerol--glycerol-3-phosphate 3-phosphatidyltransferase, mitochondrial (PGS1, Q32NB8); Phosphatidylglycerophosphatase and protein-tyrosine phosphatase 1 (PTPMT1, Q8WUK0); Cardiolipin synthase (CRLS1, Q9UJA2); Glycerol-3-phosphate acyltransferase

## Genes in the diagram
GPAM

## Metabolites
CDP-DG(18:1(9Z)/22:6(4Z,7Z,10Z,13Z,16Z,19Z)); Coenzyme A; Cytidine monophosphate; Cytidine triphosphate; Dihydroxyacetone phosphate; Eicosatrienoyl-CoA; Glycerol 3-phosphate; Hydrogen Ion; LysoPA(18:1(9Z)/0:0); NAD; NADH; Oleoyl-CoA; PG(16:0/16:0); Phosphate; Pyrophosphate; Water

## Reactions among these elements
1. Dihydroxyacetone phosphate + NADH => Glycerol 3-phosphate + NAD; catalysed by Glycerol-3-phosphate dehydrogenase [NAD(+)], cytoplasmic (GPD1)
2. Oleoyl-CoA + Glycerol 3-phosphate => Coenzyme A + LysoPA(18:1(9Z)/0:0); catalysed by Glycerol-3-phosphate acyltransferase (GPAM), glycerol-3-phosphate acyltransferase

## References
PMID 16678169, PMID 21173190, PMID 22409430, PMID 16460752